EMBL GEMs Arthrobacter crystallopoietes DSM 20117: genome-scale metabolic model of Arthrobacter crystallopoietes DSM 20117
Built automatically with CarveMe from the RefSeq genome (Machado et al. 2018, PMID 30192979).

The model has 1695 reactions, 1183 metabolites and 962 genes. Metabolites by compartment: cytosol 848, periplasm 180, extracellular space 155.
The model file names no subsystems; reactions are grouped by the subsystem or pathway that their identifiers have in BiGG, VMH, KEGG or MetaCyc, so a group may be only a fragment of its pathway.

Subsystems (reactions, genes):
- Exchange and demand reactions: 154, 0
- Transport, Inner Membrane: 151, 92
- Cofactor and Prosthetic Group Biosynthesis: 118, 108
- Nucleotide Salvage Pathway: 99, 67
- Alternate Carbon Metabolism: 97, 94
- Glycerophospholipid metabolism: 97, 15
- Transport: 95, 87
- Cell Envelope Biosynthesis: 85, 40
- Transport, Outer Membrane Porin: 54, 1
- Transport, extracellular: 48, 39
- Membrane Lipid Metabolism: 48, 24
- Lipopolysaccharide Biosynthesis / Recycling: 35, 10
- Inorganic Ion Transport and Metabolism: 33, 18
- Arginine and proline metabolism: 30, 36
- Aromatic Compounds Degradation, Toluene Pathway: 24, 9
- Glycolysis / Gluconeogenesis: 21, 33
- Purine and Pyrimidine Biosynthesis: 20, 25
- Valine, leucine, and isoleucine metabolism: 19, 19
- Reactions with no subsystem: 19, 13
- Tyrosine, Tryptophan, and Phenylalanine Metabolism: 19, 25
- Methionine Metabolism: 18, 13
- Histidine metabolism: 16, 19
- Oxidative Phosphorylation: 16, 29
- Transport, Outer Membrane: 15, 1
- Aromatic Compounds Degradation, B Ketoadipate pathway: 14, 21
- Citric Acid Cycle: 13, 17
- Folate Metabolism: 13, 18
- Threonine and Lysine Metabolism: 12, 17
- Pyruvate metabolism: 11, 13
- Glycine and Serine Metabolism: 11, 16
- Pentose phosphate pathway: 10, 14
- Amino acids and related molecules: 9, 6
- Cysteine Metabolism: 9, 15
- Alanine and Aspartate Metabolism: 9, 13
- Carbohydrates and related molecules: 9, 4
- PHAs Metabolism: 8, 1
- Phosphate and sulfur: 8, 1
- Anaplerotic Reactions: 8, 9
- Murein Biosynthesis: 8, 3
- 4 hydroxyphenylacetate catabolism: 7, 9
- Murein Recycling: 7, 6
- Redox Metabolism: 7, 11
- Lipids: 6, 7
- Nitrogen metabolism: 6, 9
- Lysine metabolism: 6, 8
- Glutamate metabolism: 6, 11
- Butanoate metabolism: 5, 4
- Starch and sucrose metabolism: 5, 4
- Aromatic Compound degradation: 5, 5
- Polyprenyl Metabolism: 5, 2
- Central Metabolism: 5, 8
- Amino Acid Metabolism: 4, 7
- Sulfur metabolism: 4, 4
- Methylglyoxal Metabolism: 4, 8
- Valine, leucine and isoleucine degradation: 4, 3
- Glyoxylate Metabolism: 4, 6
- NAD Metabolism: 4, 2
- Glycolysis: 3, 2
- Aromatic Acid Breakdown: 3, 4
- Tyrosine metabolism: 3, 3
- Fatty Acid Degradation: 3, 7
- Vitamins and Cofactor Biosynthesis: 3, 3
- Nucleotide Metabolism: 3, 3
- TCA cycle: 3, 5
- Pyrimidine metabolism: 3, 2
- Fatty Acid Metabolism: 3, 2
- Folate biosynthesis: 3, 2
- Pyrimidine catabolism: 3, 1
- Fatty acid activation: 3, 6
- Membrane bioenergetics: 3, 2
- Galactose metabolism: 3, 1
- Glyoxylate and dicarboxylate metabolism: 3, 6
- Fatty acid synthesis: 3, 2
- Propanoate metabolism: 2, 4
- Nucleotides and nucleic acids: 2, 4
- Nucleotides: 2, 3
- Glycerolipid metabolism: 2, 3
- Purine metabolism: 2, 2
- Glycine, serine and threonine metabolism: 2, 3
- Alternate Carbon and Nitrogen source, Amines and Polyamines Metabolism: 2, 3
- Other Amino Acid Metabolism: 2, 4
- Riboflavin metabolism: 2, 3
- Putative Transporters: 2, 2
- Glycine, serine, alanine, and threonine metabolism: 2, 2
- Channel-type facilitator: 2, 4
- Sugar Metabolism: 2, 2
- Biomass and maintenance functions: 2, 3
- Gluconeogenesis: 2, 4
- Respiration: 2, 2
- Cofactor Metabolism: 2, 2
- Benzoate degradation: 1, 1
- Urea cycle and metabolism of amino groups: 1, 1
- Aminosugars metabolism: 1, 1
- Pyruvate Met: 1, 1
- Thiamine metabolism: 1, 1
- Coenzymes and prosthetic groups: 1, 1
- IMP Biosynthesis: 1, 3
- Ubiquinone Biosynthesis: 1, 1
- Starch metabolism: 1, 1
- ATP-driven transport: 1, 3
- ARG transport: 1, 1
- Other function: 1, 1
- Transport, ABC system: 1, 3
- UTP/CTP de novo Synthesis: 1, 1
- Methane metabolism: 1, 2
- One carbon pool by folate: 1, 1
- Glycogen Metabolism: 1, 1
- Citrate cycle (TCA cycle): 1, 1
- ICIT transport: 1, 1
- Fatty acid elongation: 1, 2
- Photosynthesis: 1, 1
- Inositol phosphate metabolism: 1, 2
- 1 2 Propanediol Catabolism: 1, 1
- Inositol Metabolism: 1, 1
- Nicotinate and nicotinamide metabolism: 1, 1
- Other: 1, 0
- Photorespiration/Glyoxylate Degredation: 1, 1
- CoA Biosynthesis: 1, 1
- Fructose and mannose metabolism: 1, 2
- Secondary transporters: 1, 0
- Oxidoreduction of electron transfer metabolites: 1, 1
- SUCC transport: 1, 1
- Lipopolysaccharide biosynthesis: 1, 1
- Cofactor and Prosthetic Group Metabolism: 1, 3
- Tryptophan metabolism: 1, 5
- UREA CYCLE: 1, 8

Biomass reaction Biomass reaction: 0.000215957 10-Formyltetrahydrofolate + 0.497466 L-Alanine + 0.000215957 S-Adenosyl-L-methionine + 0.286451 L-Arginine + 0.233442 L-Asparagine + 0.233442 L-Aspartate + 52.4155 ATP + 0.00504062 Calcium + 0.00504062 Chloride + 0.000557809 Coenzyme A + 9.68419e-05 Co2+ + 0.129292 CTP + 0.000686609 Cu2+ + 0.0886878 L-Cysteine + 0.0253397 DATP + 0.0261638 DCTP + 0.0261638 DGTP + 0.0253397 DTTP + 0.000215957 Flavin adenine dinucleotide oxidized + 0.00650293 Fe2+ + 0.00756142 Fe3+ + 0.254849 L-Glutamine + 0.254849 L-Glutamate + 0.59329 Glycine + 0.208303 GTP + 47.0666 H2O + 0.0917461 L-Histidine + 0.281354 L-Isoleucine + 0.189029 Potassium + 0.436303 L-Leucine + 0.332324 L-Lysine + 0.148832 L-Methionine + 0.00840103 Magnesium + 0.000215957 5,10-Methylenetetrahydrofolate + 0.000669178 Mn2+ + 9.68419e-05 Menaquinol 8 + 0.00177318 Nicotinamide adenine dinucleotide + 0.000432883 Nicotinamide adenine dinucleotide phosphate + 0.179414 L-Phenylalanine + 0.214074 L-Proline + 0.000215957 Pyridoxal 5'-phosphate + 0.000215957 Riboflavin + 0.208977 L-Serine + 0.004201 Sulfate + 0.000215957 5,6,7,8-Tetrahydrofolate + 0.000215957 Thiamine diphosphate + 0.245675 L-Threonine + 0.0550478 L-Tryptophan + 0.133541 L-Tyrosine + 0.0968419 Undecaprenyl-diphospho-N-acetylmuramoyl-(N-acetylglucosamine)-L-ala-D-glu-meso-2,6-diaminopimeloyl-D-ala-D-ala + 0.139553 UTP + 0.409798 L-Valine + 0.000330231 Zinc => 52.2462 ADP + 52.2462 H+ + 52.242 Phosphate + 0.749462 Diphosphate